1262748.0 (lanl/friendlyNets): Exchange and demand reactions
Organism: Bacteroides sp. CAG:709
80 reactions.

Boundary reactions, extracellular space, both ways: H+; Adenosine; Pb; Deoxyuridine; PPi; Cd2+; Cbl; Inosine; Cytidine; Ca2+; Cu2+; Glycerol-3-phosphate; Thymidine; chromate; L-Arginine; Ornithine; K+; Glycerol; Phosphate; Deoxyadenosine; Uridine; Deoxycytidine; Xylose; Deoxyguanosine; Glucuronate; Deoxyinosine; D-Galacturonate; Fe2+; Na+; Co2+; Guanosine; Cl-; Hg2+; Mg; Sulfate; Vitamin B12; Uracil; Adenine; Calomide; Oxalate; Formate; H2O; fe3; O2; CO2.

Boundary reactions, cytosol, leaves the system: Biomass; glycogen(n-1); S-Adenosyl-4-methylthio-2-oxobutanoate.

Boundary reactions, extracellular space, enters the system: L-Lysine; Mn2+; Ciliatine; Spermidine; Folate; Myristic acid; Riboflavin; Nicotinamide ribonucleotide; Chorismate; L-Tryptophan; Thiamine phosphate; Gly-Met; GSH; Zn2+; Putrescine; CoA; Ala-Leu; Ala-His; 8-Amino-7-oxononanoate; Heme; L-Tyrosine; ddca; met-L-ala-L; L-Isoleucine; L-Valine; S-Adenosyl-L-methionine; L-Phenylalanine; 4-Hydroxybenzoate; 1,2-Diacyl-sn-glycerol dioctadecanoyl; L-Cystine.

Boundary reactions, extracellular space, leaves the system: 7-8-Diaminononanoate; L-Glutamine.